Cobalamin transport and metabolism - Pteropus vampyrus (Indian flying fox)
KEGG pathway pgig04980
Organism: Pteropus vampyrus (Indian flying fox) (Eukaryotes > Animals > Mammals > Chiroptera)
Genes are placed on KEGG's reference pathway by orthology. The organism may not use every step.
Class: Organismal Systems > Digestive system

Interactions and regulation (reference wiring, genes placed by orthology)
- TCN1 binds Cyanocobalamin/Methylcobalamin/Cobamide coenzyme.
- ZNF76/ZNF143 binds HCFC1.
- ZNF76/ZNF143 is linked to THAP11 (relation type not given).
- HCFC1 induces expression of MMACHC.
- MMAB activates Cob(II)alamin by binding.
- Cobamide coenzyme activates MMUT.
- Cobamide coenzyme binds MMAA.
- MMAA binds MMUT.
- CBLIF binds Cyanocobalamin/Methylcobalamin/Cobamide coenzyme.
- TCN2 binds Cyanocobalamin/Methylcobalamin/Cobamide coenzyme.
- TCN2 binds CD320.
- CD320 binds TCN2.
- TCN2 dissociates from Cyanocobalamin/Methylcobalamin/Cobamide coenzyme.
- Hydroxocobalamin/Cyanocobalamin/Methylcobalamin activates MMACHC by binding.
- Cob(II)alamin binds MMADHC.
- Cob(II)alamin activates MMADHC by binding.
- MMADHC changes state to Cob(II)alamin.
- [Methionine synthase]-cob(II)alamin activates MTRR by binding.

Genes
- MTR (120592634): 5-methyltetrahydrofolate--homocysteine methyltransferase [K00548; EC 2.1.1.13]
- MTRR (120586285): methionine synthase reductase [K00597; EC 1.16.1.8]
- MMAB (120601980): cob(I)alamin adenosyltransferase [K00798; EC 2.5.1.17]
- MMUT (120594988): methylmalonyl-CoA mutase [K01847; EC 5.4.99.2]
- ABCD4 (120619493): ATP-binding cassette, subfamily D (ALD), member 4 [K05678; EC 7.6.2.8]
- CD320 (120598755): CD320 antigen [K06734]
- MMAA (120613325): GTPase [K07588; EC 3.6.5.-]
- 120609445: LOW QUALITY PROTEIN: peroxiredoxin-1-like [K13279; EC 1.11.1.24]
- PRDX1 (120620118): peroxiredoxin-1 [K13279; EC 1.11.1.24]
- CBLIF (120600800): gastric intrinsic factor [K14615]
- LMBRD1 (120594773): LMBR1 domain-containing protein 1 [K14617]
- MMACHC (120620111): cyanocobalamin reductase (cyanide-eliminating) / alkylcobalamin dealkylase [K14618; EC 1.16.1.6, 2.5.1.151]
- TCN2 (120601855): transcobalamin-2 [K14619]
- HCFC1 (120605911): LOW QUALITY PROTEIN: host cell factor 1 [K14966]
- ZNF76 (120597619): zinc finger protein 143/76 [K20828]
- ZNF143 (120603180): zinc finger protein 143/76 [K20828]
- THAP11 (120593923): THAP domain-containing protein 11 [K23211]
- TCN1 (120600692): transcobalamin-1 [K25741]
- MMADHC (120597189): cobalamin trafficking protein CblD [K26006]
